Streptomycin biosynthesis in Campylobacter jejuni subsp. jejuni PT14
Subsystem of Path2Models BMID000000142063, a genome-scale metabolic model of Campylobacter jejuni subsp. jejuni PT14. It holds 2 reactions and 2 genes.
The model assigns no subsystems; reactions are grouped by the KEGG pathway of their KEGG reaction, so a group may be only a fragment of its pathway. Arrows are two-way because the pipeline did not curate directions.

1. 1D-myo-Inositol 3-phosphate phosphohydrolase, EC 3.1.3.25
   H2O + 1D-myo-inositol 3-phosphate(2-) <=> myo-inositol + phosphate  (intracellular)
   Genes: A911_00615
   KEGG R01187

2. alpha-D-Glucose 1-phosphate 1,6-phosphomutase, EC 5.4.2.2, 5.4.2.5
   beta-D-glucose 6-phosphate(2-) <=> alpha-D-glucose 1-phosphate(2-)  (intracellular)
   Genes: A911_06845
   KEGG R08639